One subsystem of Path2Models BMID000000140745, a genome-scale metabolic model of Vibrio cholerae serotype O1 (strain MJ-1236): 8 reactions and 9 genes.
The model assigns no subsystems; reactions are grouped by the KEGG pathway of their KEGG reaction, so a group may be only a fragment of its pathway. Arrows are two-way because the pipeline did not curate directions.

reaction | equation | compartment | EC | gene rule | PMID
2,5-dioxopentanoate:NADP+ 5-oxidoreductase | H2O + NADP(+) + 2,5-dioxopentanoate <-> 2 H(+) + 2-oxoglutarate + NADPH | intracellular | 1.2.1.-, 1.2.1.26, 1.2.1.3 | VCD_002555 or VCD_003508 | -
R07671 | ascorbate + Protein N(pi)-phospho-L-histidine <-> Protein histidine + L-ascorbate-6-phosphate | intracellular | 2.7.1.69 | VCD_000008 or VCD_000009 | -
R07677 | H2O + L-ascorbate-6-phosphate <-> H(+) + 3-dehydro-L-gulonate 6-phosphate | intracellular | 3.1.1.- | VCD_000006 | -
3-dehydro-L-gulonate-6-phosphate carboxy-lyase | H(+) + 3-dehydro-L-gulonate 6-phosphate <-> L-xylulose 5-phosphate(2-) + CO(2) | intracellular | 4.1.1.85 | VCD_000012 | -
L-ribulose-5-phosphate 3-epimerase | L-xylulose 5-phosphate(2-) <-> L-ribulose 5-phosphate(2-) | intracellular | 5.-.-.-, 5.1.3.1, 5.1.3.22 | VCD_000013 | -
L-ribulose-5-phosphate 4-epimerase | D-xylulose 5-phosphate(2-) <-> L-ribulose 5-phosphate(2-) | intracellular | 5.1.3.4 | VCD_000010 | -
UDP-glucose:NAD+ 6-oxidoreductase | H2O + UDP-D-glucose(2-) + 2 NAD(+) <-> 3 H(+) + 2 NADH(2-) + UDP-alpha-D-glucuronate(3-) | intracellular | 1.1.1.22 | VCD_000542 | -
D-Glucuronolactone:NAD+ oxidoreductase | 3 H(+) + NADH(2-) + D-glucarate <-> D-glucurono-6,3-lactone + 2 H2O + NAD(+) | intracellular | 1.2.1.3 | VCD_002555 or VCD_003508 | -

Subsystem: Ascorbate and aldarate metabolism